Glyoxylate and dicarboxylate metabolism in Corynebacterium pseudotuberculosis 1/06-A
Subsystem of Path2Models BMID000000142737, a genome-scale metabolic model of Corynebacterium pseudotuberculosis 1/06-A. It holds 14 reactions and 16 genes.
The model assigns no subsystems; reactions are grouped by the KEGG pathway of their KEGG reaction, so a group may be only a fragment of its pathway. Arrows are two-way because the pipeline did not curate directions.

1. isocitrate hydro-lyase (cis-aconitate-forming) (MNXR30609_i), EC 4.2.1.3
   H2O + cis-aconitate(3-) ⇌ isocitrate(3-)  (intracellular)
   Genes: Cp106_1059

2. citrate hydro-lyase (cis-aconitate-forming) (MNXR443_i), EC 4.2.1.3, 4.2.1.4
   H2O + cis-aconitate(3-) ⇌ citrate  (intracellular)
   Genes: Cp106_1059

3. acetyl-CoA:oxaloacetate C-acetyltransferase (thioester-hydrolysing) (MNXR1298_i), EC 2.3.3.1, 2.3.3.3, 4.1.3.7
   H2O + acetyl-CoA(4-) + oxaloacetate ⇌ H(+) + CoA + citrate  (intracellular)
   Genes: Cp106_0589 or Cp106_0636 or Cp106_1141

4. L-Glutamate:ammonia ligase (ADP-forming) (MNXR32767_i), EC 6.3.1.2
   H(+) + L-glutamine zwitterion + ADP + phosphate ⇌ NH4(+) + ATP + L-glutamate  (intracellular)
   Genes: Cp106_1428 or Cp106_1445

5. glycine synthase (MNXR2758_i), EC 1.4.4.2, 1.8.1.4, 2.1.2.10
   glycine + (6S)-5,6,7,8-tetrahydrofolate + NAD(+) ⇌ NADH(2-) + CO(2) + NH4(+) + (6R)-5,10-methylenetetrahydrofolate  (intracellular)
   Genes: Cp106_1422 or Cp106_1421

6. 5,10-Methylenetetrahydrofolate:glycine hydroxymethyltransferase (MNXR2619_i), EC 2.1.2.1
   (6R)-5,10-methylenetetrahydrofolate + H2O + glycine ⇌ L-serine + (6S)-5,6,7,8-tetrahydrofolate  (intracellular)
   Genes: Cp106_0712 or Cp106_1421

7. L-Serine:glyoxylate aminotransferase (MNXR5465_i), EC 2.6.1.45
   L-serine + glyoxylate ⇌ glycine + 3-hydroxypyruvate  (intracellular)
   Genes: Cp106_0712

8. (S)-malate:NAD+ oxidoreductase (MNXR3464_i), EC 1.1.1.299, 1.1.1.37, 1.1.1.38
   H(+) + NADH(2-) + oxaloacetate ⇌ NAD(+) + (S)-malate  (intracellular)
   Genes: Cp106_1555

9. ATP:(R)-glycerate 3-phosphotransferase (MNXR2756_i), EC 2.7.1.31
   H(+) + 3-phospho-D-glycerate + ADP ⇌ D-glycerate + ATP  (intracellular)
   Genes: Cp106_1322

10. (R)-Methylmalonyl-CoA CoA-carbonylmutase (MNXR3604_i), EC 5.4.99.2
   succinyl-CoA(5-) ⇌ (R)-methylmalonyl-CoA(5-)  (intracellular)
   Genes: Cp106_1048 or Cp106_1049

11. Methylmalonyl-CoA epimerase (MNXR3601_i), EC 5.1.99.1
   (R)-methylmalonyl-CoA(5-) ⇌ (S)-methylmalonyl-CoA(5-)  (intracellular)
   Genes: Cp106_0837

12. Propanoyl-CoA:carbon-dioxide ligase (ADP-forming) (MNXR4384_i), EC 6.4.1.3
   H(+) + (S)-methylmalonyl-CoA(5-) + ADP + phosphate ⇌ ATP + bicarbonate + propionyl-CoA(4-)  (intracellular)
   Genes: Cp106_0477

13. hydrogen-peroxide:hydrogen-peroxide oxidoreductase (MNXR1045_i), EC 1.11.1.21, 1.11.1.6
   2 H2O + dioxygen ⇌ 2 hydrogen peroxide  (intracellular)
   Genes: Cp106_0174

14. (2S)-ethylmalonyl-CoA epimerase (MNXR61288_i), EC 5.1.99.1
   (2S)-ethylmalonyl-CoA ⇌ (S)-ethylmalonyl-CoA  (intracellular)
   Genes: Cp106_0837